1009464.3 (emmamglass/bacterialvaginosis_interactions): Pyruvate metabolism
Organism: Gardnerella vaginalis HMP9231
4 reactions and 4 genes.
The model file names no subsystems; reactions are grouped by the subsystem or pathway that their identifiers have in BiGG, VMH, KEGG or MetaCyc, so a group may be only a fragment of its pathway.
Gene identifiers with a prefix, such as gvh:HMPREF9231_0596, appear to be sequence matches in KEGG and can belong to other species.

1. NTP:pyruvate O2-phosphotransferase, EC 2.7.1.40
   NTP + Pyruvate ⇌ NDP + Phosphoenolpyruvate + H+  (cytosol)
   Genes: gvh:HMPREF9231_0596

2. Phosphoenolpyruvate Carboxylase, EC 4.1.1.31
   H2O + CO2 + Phosphoenolpyruvate ⇌ Oxaloacetate + Phosphate + H+  (cytosol)
   Genes: gvh:HMPREF9231_0029

3. Glyoxalase Ii, EC 3.1.2.6
   (R)-S-Lactoylglutathione + H2O ⇌ GSH + D-Lactate + H+  (cytosol)
   Genes: hde:HDEF_2129

4. Pyruvate Formate Lyase, EC 2.3.1.54
   CoA + Pyruvate ⇌ Acetyl-CoA + Formate  (cytosol)
   Genes: gvg:HMPREF0421_20633